Ubiquinone and other terpenoid-quinone biosynthesis in [Firmicutes] bacterium CIM:MAG 721 / [Bacillus] sp. CAG:988 (metagenomic species pangenome msp_1187)
Subsystem of Gut microbiome atlas model msp_1187, a genome-scale metabolic model of [Firmicutes] bacterium CIM:MAG 721 / [Bacillus] sp. CAG:988 (metagenomic species pangenome msp_1187). It holds 3 reactions.
The model file names no subsystems; reactions are grouped by the subsystem or pathway that their identifiers have in BiGG, VMH, KEGG or MetaCyc, so a group may be only a fragment of its pathway.

1. L-Tyrosine:2-oxoglutarate aminotransferase, EC 2.6.1.1, 2.6.1.1, 2.6.1.9, 2.6.1.5, 2.6.1.57, 2.6.1.9
   2-Oxoglutarate + L-Tyrosine <=> L-Glutamate + p-hydroxyphenylpyruvate  (cytosol)

2. 4-Hydroxyphenylpyruvate:oxygen oxidoreductase, EC 1.13.11.27
   O2 + p-hydroxyphenylpyruvate => CO2 + Homogentisate  (cytosol)

3. 2-succinyl-6-hydroxy-2,4-cyclohexadiene-1-carboxylate synthase, EC 4.2.99.20
   2-Succinyl-5-enolpyruvyl-6-hydroxy-3-cyclohexene-1-carboxylate => Pyruvate + SHCHC  (cytosol)